One subsystem of Lactobacillus johnsonii strain 770_LJOH (Tjmoutinho/Lactobacillus), a genome-scale metabolic model of Lactobacillus johnsonii: 3 reactions.
The model file names no subsystems; reactions are grouped by the subsystem or pathway that their identifiers have in BiGG, VMH, KEGG or MetaCyc, so a group may be only a fragment of its pathway.

1. rxn03012, EC 3.5.99.-
   L-2-Amino-6-oxopimelate -> H2O + H+ + tetrahydrodipicolinate  (cytosol)

2. UDP-N-acetylmuramoyl-L-alanyl-D-glutamate:(L)-meso-2,6-diaminoheptanedioate gamma-ligase (ADP-forming), EC 6.3.2.13
   ATP + meso-2,6-Diaminopimelate + UDP-N-acetylmuramoyl-L-alanyl-D-glutamate -> ADP + Phosphate + H+ + UDP-N-acetylmuramoyl-L-alanyl-D-gamma-glutamyl-meso-2-6-diaminopimelate  (cytosol)

3. UDP-N-acetylmuramoyl-L-alanyl-D-glutamyl-meso-2,6-diaminoheptanedioate:D-alanyl-D-alanine ligase(ADP-forming), EC 6.3.2.10, 6.3.2.15
   ATP + Ala-Ala + UDP-N-acetylmuramoyl-L-alanyl-D-gamma-glutamyl-meso-2-6-diaminopimelate -> ADP + Phosphate + H+ + UDP-N-acetylmuramoyl-L-alanyl-D-glutamyl-6-carboxy-L-lysyl-D-alanyl- D-alanine  (cytosol)

Subsystem: Lysine biosynthesis